A KEGG organism pathway
Organism: Klebsiella pneumoniae subsp. pneumoniae KPNIH24 (Prokaryotes > Bacteria > Enterobacteria > Klebsiella)
Derived from the reference map by orthology, which does not show that the pathway is active here.

Reaction sequence 1:
(1) GTP => 2,5-Diamino-6-(5-phospho-D-ribosylamino)pyrimidin-4(3H)-one. GTP + 4 H2O <=> Formate + 2,5-Diamino-6-(5-phospho-D-ribosylamino)pyrimidin-4(3H)-one + 2 Orthophosphate (R00425, EC 3.5.4.25). Catalysed by GTP cyclohydrolase II: ribA (KPNIH24_17735).
(2) 2,5-Diamino-6-(5-phospho-D-ribosylamino)pyrimidin-4(3H)-one => 5-Amino-6-(5'-phosphoribosylamino)uracil. 2,5-Diamino-6-(5-phospho-D-ribosylamino)pyrimidin-4(3H)-one + H2O <=> 5-Amino-6-(5'-phosphoribosylamino)uracil + Ammonia (R03459, EC 3.5.4.26). Catalysed by diaminohydroxyphosphoribosylaminopyrimidine deaminase / 5-amino-6-(5-phosphoribosylamino)uracil reductase: ribD (KPNIH24_23265).
(3) 5-Amino-6-(5'-phosphoribosylamino)uracil => 5-Amino-6-(5'-phospho-D-ribitylamino)uracil. 5-Amino-6-(5'-phospho-D-ribitylamino)uracil + NADP+ <=> 5-Amino-6-(5'-phosphoribosylamino)uracil + NADPH + H+ (R03458, EC 1.1.1.193). Catalysed by diaminohydroxyphosphoribosylaminopyrimidine deaminase / 5-amino-6-(5-phosphoribosylamino)uracil reductase: ribD.
(4) 5-Amino-6-(5'-phospho-D-ribitylamino)uracil => 5-Amino-6-(1-D-ribitylamino)uracil. 5-Amino-6-(5'-phospho-D-ribitylamino)uracil + H2O <=> 5-Amino-6-(1-D-ribitylamino)uracil + Orthophosphate (R07280, EC 3.1.3.104). Catalysed by FMN hydrolase / 5-amino-6-(5-phospho-D-ribitylamino)uracil phosphatase: KPNIH24_20220; FMN hydrolase / 5-amino-6-(5-phospho-D-ribitylamino)uracil phosphatase: KPNIH24_00845.
(5) New starting compound: D-Ribulose 5-phosphate => L-3,4-Dihydroxybutan-2-one 4-phosphate. D-Ribulose 5-phosphate <=> L-3,4-Dihydroxybutan-2-one 4-phosphate + Formate (R07281, EC 4.1.99.12). Catalysed by 3,4-dihydroxy 2-butanone 4-phosphate synthase: ribB (KPNIH24_05980).
(6) 5-Amino-6-(1-D-ribitylamino)uracil + L-3,4-Dihydroxybutan-2-one 4-phosphate => 6,7-Dimethyl-8-(D-ribityl)lumazine. 5-Amino-6-(1-D-ribitylamino)uracil + L-3,4-Dihydroxybutan-2-one 4-phosphate <=> 6,7-Dimethyl-8-(D-ribityl)lumazine + 2 H2O + Orthophosphate (R04457, EC 2.5.1.78). Catalysed by 6,7-dimethyl-8-ribityllumazine synthase: ribH (KPNIH24_23260).
(7) 6,7-Dimethyl-8-(D-ribityl)lumazine => Riboflavin. 2 6,7-Dimethyl-8-(D-ribityl)lumazine <=> Riboflavin + 5-Amino-6-(1-D-ribitylamino)uracil (R00066, EC 2.5.1.9). Catalysed by riboflavin synthase: KPNIH24_13530.
(8) Riboflavin => FMN. ATP + Riboflavin <=> ADP + FMN (R00549, EC 2.7.1.26). Catalysed by riboflavin kinase / FMN adenylyltransferase: KPNIH24_03725.
(9) FMN => FAD. ATP + FMN <=> Diphosphate + FAD (R00161, EC 2.7.7.2). Catalysed by riboflavin kinase / FMN adenylyltransferase: KPNIH24_03725.

Further reactions:
* FMN => Riboflavin. FMN + H2O <=> Riboflavin + Orthophosphate (R00548, EC 3.1.3.102, 3.1.3.2). Catalysed by 4-phytase / acid phosphatase: KPNIH24_21485; acid phosphatase (class B): KPNIH24_01500; acid phosphatase (class A): KPNIH24_18100; FMN hydrolase / 5-amino-6-(5-phospho-D-ribitylamino)uracil phosphatase: KPNIH24_20220; FMN hydrolase / 5-amino-6-(5-phospho-D-ribitylamino)uracil phosphatase: KPNIH24_00845.
* Riboflavin => Reduced riboflavin. Reduced riboflavin + NADP+ <=> Riboflavin + NADPH + H+ (R05707, EC 1.5.1.41). Catalysed by NAD(P)H-flavin reductase: fre (KPNIH24_00980).
* FMN => Reduced FMN. Reduced FMN + NAD+ <=> FMN + NADH + H+ (R05705, EC 1.5.1.36, 1.5.1.41). Catalysed by flavin reductase (NADH): hpaC (KPNIH24_03220); NAD(P)H-flavin reductase: fre.
* Dimethylallyl phosphate + Reduced FMN => Prenylated FMNH2. Dimethylallyl phosphate + Reduced FMN <=> Prenylated FMNH2 + Orthophosphate (R11225, EC 2.5.1.129). Catalysed by flavin prenyltransferase: KPNIH24_09820, KPNIH24_07925.
* FMN => Reduced FMN. Reduced FMN + NADP+ <=> FMN + NADPH + H+ (R05706, EC 1.5.1.38). Catalysed by FMN reductase: KPNIH24_19520.
* Riboflavin => Reduced riboflavin. Reduced riboflavin + NAD+ <=> Riboflavin + NADH + H+ (R09750, EC 1.5.1.36, 1.5.1.41). Catalysed by flavin reductase (NADH): hpaC; NAD(P)H-flavin reductase: fre.
* FAD => FADH2. FADH2 + NAD+ <=> FAD + NADH + H+ (R09748, EC 1.5.1.36). Catalysed by flavin reductase (NADH): hpaC.
* Dimethylallyl diphosphate => Dimethylallyl phosphate. Dimethylallyl diphosphate + H2O <=> Dimethylallyl phosphate + Orthophosphate (R12896, EC 3.6.1.-). Catalysed by ADP-ribose diphosphatase: nudF (KPNIH24_06010), KPNIH24_25855; phosphatase NudJ: KPNIH24_18470.
* Prenol => Dimethylallyl phosphate. Prenol + ATP <=> Dimethylallyl phosphate + ADP (R12897, EC 2.7.1.-). Catalysed by hydroxyethylthiazole kinase: KPNIH24_10565.

The pathway described above: Riboflavin metabolism - Klebsiella pneumoniae subsp. pneumoniae KPNIH24
KEGG pathway kph00740
Class: Metabolism > Metabolism of cofactors and vitamins

Modules complete in this genome:
* Riboflavin biosynthesis, plants and bacteria, GTP => riboflavin/FMN/FAD (M00125)
